A KEGG organism pathway
Organism: Paenibacillus barcinonensis (Prokaryotes > Bacteria > Bacilli > Paenibacillus)
Genes are placed on KEGG's reference pathway by orthology. The organism may not use every step.

Reactions:
- Catechol => 2-Hydroxymuconate semialdehyde. Catechol + Oxygen <=> 2-Hydroxymuconate semialdehyde (R00816, EC 1.13.11.2). Catalysed by catechol 2,3-dioxygenase: HUB98_23300.
- 2-Hydroxymuconate <=> gamma-Oxalocrotonate (R03966, EC 5.3.2.6). Catalysed by 4-oxalocrotonate tautomerase: HUB98_15860.
- 4-Hydroxy-2-oxopentanoate => Pyruvate + Acetaldehyde. Acetaldehyde + Pyruvate <=> 4-Hydroxy-2-oxopentanoate (R00750, EC 4.1.3.39). Catalysed by 4-hydroxy 2-oxovalerate aldolase: HUB98_25245.
- Acetaldehyde => Acetyl-CoA. Acetaldehyde + CoA + NAD+ <=> Acetyl-CoA + NADH + H+ (R00228, EC 1.2.1.10). Catalysed by acetaldehyde dehydrogenase / alcohol dehydrogenase: adhE (HUB98_06995).
- 4-Methylcatechol => 2-Hydroxy-5-methyl-cis,cis-muconic semialdehyde. 4-Methylcatechol + Oxygen <=> 2-Hydroxy-5-methyl-cis,cis-muconic semialdehyde (R05295, EC 1.13.11.2). Catalysed by catechol 2,3-dioxygenase: HUB98_23300.
- 2-Hydroxy-5-methyl-cis,cis-muconate <=> 2-Oxo-5-methyl-cis-muconate (R05389, EC 5.3.2.6). Catalysed by 4-oxalocrotonate tautomerase: HUB98_15860.
- 2-Carboxy-2,5-dihydro-5-oxofuran-2-acetate => 2-Oxo-2,3-dihydrofuran-5-acetate. 2-Carboxy-2,5-dihydro-5-oxofuran-2-acetate <=> 2-Oxo-2,3-dihydrofuran-5-acetate + CO2 (R03470, EC 4.1.1.44). Catalysed by 4-carboxymuconolactone decarboxylase: HUB98_25835.
- 2,3-Dihydroxytoluene => 2-Hydroxy-6-keto-2,4-heptadienoate. 2,3-Dihydroxytoluene + Oxygen <=> 2-Hydroxy-6-keto-2,4-heptadienoate (R04089, EC 1.13.11.2). Catalysed by catechol 2,3-dioxygenase: HUB98_23300.
- Phenol => 4-Hydroxybenzoate. 4-Hydroxybenzoate <=> Phenol + CO2 (R01238, EC 4.1.1.61). Catalysed by flavin prenyltransferase: HUB98_04990.
- 4-Hydroxyphenylacetate => 3,4-Dihydroxyphenylacetate. 4-Hydroxyphenylacetate + Oxygen + NADH + H+ <=> 3,4-Dihydroxyphenylacetate + NAD+ + H2O (R02698, EC 1.14.14.9). Catalysed by 4-hydroxyphenylacetate 3-monooxygenase: HUB98_04515.
- 3-Vinylcatechol => 2-Hydroxy-6-oxoocta-2,4,7-trienoate. 3-Vinylcatechol + Oxygen <=> 2-Hydroxy-6-oxoocta-2,4,7-trienoate (R05404, EC 1.13.11.2). Catalysed by catechol 2,3-dioxygenase: HUB98_23300.
- 1-Hydroxymethylnaphthalene => 1-Naphthaldehyde. 1-Hydroxymethylnaphthalene + NAD+ <=> 1-Naphthaldehyde + NADH + H+ (R06917, EC 1.1.1.1). Catalysed by acetaldehyde dehydrogenase / alcohol dehydrogenase: adhE; alcohol dehydrogenase, propanol-preferring: adhP (HUB98_09505).
- (2-Naphthyl)methanol => 2-Naphthaldehyde. (2-Naphthyl)methanol + NAD+ <=> 2-Naphthaldehyde + NADH + H+ (R06927, EC 1.1.1.1). Catalysed by acetaldehyde dehydrogenase / alcohol dehydrogenase: adhE; alcohol dehydrogenase, propanol-preferring: adhP.

The pathway described above: Degradation of aromatic compounds - Paenibacillus barcinonensis
KEGG pathway pbac01220
Class: Pathway map

Microorganisms are known to be capable of degrading diverse chemical substances including man-made chemicals in the environment that are mostly aromatic compounds. This diagram illustrates combination patterns of reaction modules for biodegradation of aromatic compounds, consisting of three main types of ring dihydroxylation modules, followed by meta- or ortho-cleavage modules, together with an optional preprocessing module for converting methyl group to carboxyl group on the aromatic ring.
